AGORA2 Bacteroides eggerthii 1 2 48FAA, a genome-scale metabolic model of Bacteroides eggerthii 1 2 48FAA: subsystems with one or two reactions

Aminobenzoate degradation
- 4-nitrophenyl phosphate(2-) + H2O → H+ + phosphate + 4-Hydroxynitrobenzene, p-Nitrophenol in the cytosol. 4-Nitrophenyl phosphate phosphohydrolase (EC 3.1.3.1, 3.1.3.2, 3.1.3.41), encoded by 665953.3.peg.2235 or 665953.3.peg.741.

Glutathione metabolism
- L-cysteinylglycine + H2O → L-cysteine + Glycine in the cytosol. Alanyl Aminopeptidase (Cys-Gly) (EC 3.4.11.1, 3.4.11.2, 3.4.11.23, 3.4.13.-, 3.4.13.18), encoded by 665953.3.peg.120 or 665953.3.peg.1548 or 665953.3.peg.2605 or 665953.3.peg.2728.

Beta-alanine metabolism
- L-aspartate + H+ → beta-alanine + CO2 in the cytosol. Aspartate 1-Decarboxylase (EC 4.1.1.11, 4.1.1.15), encoded by 665953.3.2315.peg.

Benzoate degradation
- 2-Carboxy-2,5-dihydro-5-oxofuran-2-acetate + H+ → 5-Oxo-4,5-dihydrofuran-2-acetate + CO2 in the cytosol. 4-carboxymuconolactone decarboxylase (EC 4.1.1.44), encoded by 665953.3.peg.2940.

Cholesterol metabolism
- Dimethylallyl diphosphate + Isopentenyl diphosphate → Geranyl diphosphate + Diphosphate in the cytosol. Dimethylallyltranstransferase (EC 2.5.1.1), encoded by 665953.3.peg.1822 or 665953.3.peg.961.
- Geranyl diphosphate + Isopentenyl diphosphate → Farnesyl diphosphate + Diphosphate in the cytosol. Geranyltranstransferase (EC 2.5.1.10), encoded by 665953.3.peg.1822 or 665953.3.peg.961.

Nucleotide sugar metabolism
- dTTP + D-Glucose 1-phosphate + H+ → dTDP-glucose(2-) + Diphosphate in the cytosol. Glucose-1-Phosphate Thymidylyltransferase (EC 2.7.7.24), encoded by 665953.3.peg.1783.
- dTDP-glucose(2-) → dTDP-4-dehydro-6-deoxy-alpha-D-glucose(2-) + H2O in the cytosol. DTDPglucose 4, 6-Dehydratase (EC 4.2.1.46), encoded by 665953.3.peg.1782 or 665953.3.peg.2581 or 665953.3.peg.2635.

tRNA Charging
- ATP + L-glutamate + tRNA (Glu) → AMP + L-Glutamyl-tRNA(Glu) + Diphosphate in the cytosol. Glutamyl-tRNA synthetase (EC 6.1.1.17), encoded by 665953.3.peg.2782.

Tetrahydrobiopterin metabolism
- GTP + H2O → 7,8-dihydroneopterin 3-triphosphate(4-) + Formate + H+ in the cytosol. GTP Cyclohydrolase I (EC 3.5.4.16), encoded by 665953.3.1988_1.peg.

Miscellaneous
- CO2 + H2O ⇌ H+ + Bicarbonate in the cytosol. Carboxylic Acid Dissociation (EC 4.2.1.1), no gene assigned.

Squalene and cholesterol synthesis
- Isopentenyl diphosphate ⇌ Dimethylallyl diphosphate in the cytosol. Isopentenyl-Diphosphate D-Isomerase (EC 5.3.3.2), encoded by 665953.3.peg.1964.

Others
- NADP+ + Protein dithiol ⇌ H+ + NADPH + Protein disulfide in the cytosol. NADPH protein-disulfide oxidoreductase, encoded by 665953.3.peg.182.

Lipoate metabolism
- ATP + Lipoate ⇌ lipoyl-AMP(1-) + Diphosphate in the cytosol. RE1944 (EC 2.3.1.65), encoded by 665953.3.peg.1217.

Sulfur metabolism
- ATP + GTP + H2O + sulfate → 5-adenylyl sulfate(2-) + GDP + phosphate + Diphosphate in the cytosol. Sulfate adenyltransferase (EC 2.7.7.4), encoded by 665953.3.peg.3199 and 665953.3.peg.3200.
- H+ + NADPH + Oxidized thioredoxin ⇌ NADP+ + Reduced thioredoxin in the cytosol. Thioredoxin reductase (EC 1.8.1.9), encoded by 665953.3.peg.2254.